AGORA2 Escherichia coli 8 0416: Xenobiotics metabolism
Organism: Escherichia coli 8 0416
36 reactions and 39 genes.

reaction | equation | compartment | EC | gene rule | PMID
AMMCL: 2-Aryl-2-methylmalonate carboxy-lyase | 2-Aryl-2-methylmalonate + H+ <=> 2-Arylpropionate + CO2 | cytosol | - | WP_001283490.1 or BF06_RS11415 | -
APOR: alcophosphamide:NAD+ oxidoreductase | Aldophosphamide + H+ + NADH <=> Alcophosphamide + NAD+ | cytosol | - | BF06_RS18380 or BF06_RS16775 or BF06_RS23505 or BF06_RS02150 or BF06_RS05840 | -
CBZALDDH: 2-carboxybenzaldehyde dehydrogenase | H2O + NAD+ + o-Formylbenzoic acid <=> 2 H+ + NADH + Phthalate | cytosol | - | BF06_RS06780 or WP_000799956.1 | -
CHAOR: Cyclohexylamine:oxygen oxidoreductase (deaminating) | Cyclohexylamine + H2O + O2 => Cyclohexanone + Hydrogen peroxide + Ammonium | cytosol | - | WP_001094279.1 or BF06_RS10335 | -
HCHACHL: (1-Hydroxycyclohexan-1-yl)acetyl-CoA cyclohexanone-lyase | (1-Hydroxycyclohexan-1-yl)acetyl-CoA <=> Acetyl-CoA + Cyclohexanone + H+ | cytosol | - | WP_001013510.1 or BF06_RS23370 | -
CHDAH: cyclohexane-1,2-dione acylhydrolase (decyclizing) | 6-Oxohexanoate + H+ <=> Cyclohexan-1,2-dione + H2O | cytosol | - | BF06_RS12700 | -
CLCMBCT: cis-2-Chloro-4-carboxymethylenebut-2-en-1,4-olide cis-trans-isomerase | cis-2-Chlorodienelactone <=> trans-2-Chlorodienelactone | cytosol | - | BF06_RS12705 or WP_000781198.1 | -
CLPOR: cis-3-Chloro-2-propene-1-ol:NAD+ oxidoreductase | cis-3-Chloro-2-propene-1-ol + NAD+ <=> cis-3-Chloroallyl aldehyde + H+ + NADH | cytosol | - | BF06_RS16775 or BF06_RS05840 or BF06_RS02150 or BF06_RS23505 or BF06_RS18380 | -
CSPRNAH: Cephalosporin-C acetylhdrolase | Cephalosporin C + H2O <=> Acetate + Deacetylcephalosporin C + H+ | cytosol | - | WP_001301462.1 | -
DCMTHCL: Dichloromethane chloride-lyase (chloride-hydrolysing) | Dichloromethane + H2O <=> 2 Hydrochloric Acid + formaldehyde | cytosol | - | BF06_RS08085 or BF06_RS04590 or WP_000281680.1 | -
FALDOR: formaldehyde:NAD+ oxidoreductase (mycothiol-formylating) | formaldehyde + Mycothiol + NAD+ <=> H+ + NADH + S-Formylmycothiol | cytosol | - | WP_000799956.1 or BF06_RS06780 | -
DHFUAH: 5,6-dihydro-5-fluorouracil amidohydrolase | 5,6-Dihydro-5-fluorouracil + H2O <=> alpha-Fluoro-beta-ureidopropionic acid + H+ | cytosol | - | BF06_RS02690 | -
DOFCAH: 5-deoxy-5-fluorocytidine aminohydrolase | 5-Deoxy-5-fluorocytidine + H2O + H+ <=> 5-Deoxy-5-fluorouridine + Ammonium | cytosol | - | BF06_RS22460 | -
FASPIH: N-Formimino-L-aspartate iminohydrolase | H2O + N-Formimino-L-aspartate <=> N-Formyl-L-aspartate + Ammonium | cytosol | - | BF06_RS22525 | -
FDOUPT: ATP:5-fluorodeoxyuridine 5-phosphotransferase | 5-Fluorodeoxyuridine + ATP <=> 5-Fluorodeoxyuridine monophosphate + ADP | cytosol | - | WP_001173673.1 | -
FUDNPT: ATP:5-fluorouridine 5-phosphotransferase | 5-Fluorouridine + ATP <=> 5-Fluorouridine monophosphate + ADP | cytosol | - | WP_000808389.1 or BF06_RS09350 | -
FUMNPRT: 5-fluorouridine monophosphate:diphosphate phospho-alpha-D-ribosyl-transferase | 5-Fluorouracil + H+ + 5-Phospho-alpha-D-ribose 1-diphosphate <=> 5-Fluorouridine monophosphate + Diphosphate | cytosol | - | BF06_RS11675 or WP_000334221.1 | -
GEMPPT: ATP:guanidinoethyyl-methyl-phosphate phosphotransferase | ATP + Guanidinoethyl methyl phosphate <=> ADP + H+ + N-Phosphoguanidinoethyl methyl phosphate | cytosol | - | WP_000529576.1 or BF06_RS10715 | -
HBZLFCL: 4-Hydroxybenzoylformate carboxy-lyase | 4-Hydroxybenzoylformate + H+ <=> 4-Hydroxybenzaldehyde (iJN746) + CO2 | cytosol | - | BF06_RS15190 | -
HMR_7038: Trichloroethanol:NAD+ Oxidoreductase | Chloral Hydrate + H+ + NADH => Trichloroethanol + H2O + NAD+ | cytosol | 1.1.1.1 | BF06_RS18380 or BF06_RS02150 or BF06_RS23505 or BF06_RS05840 or BF06_RS16775 | -
HMSALDOR: 4-Hydroxymethylsalicylaldehyde: NAD+ Oxidoreductase | 2-Hydroxy-4-hydroxymethyl-benzaldehyde + H2O + NAD+ <=> 4-Hydroxymethylsalicylate + 2 H+ + NADH | cytosol | - | WP_000799956.1 or BF06_RS06780 | -
HNALDOR: 1-Hydroxy-2-naphthaldehyde: NAD+ Oxidoreductase | 1-Hydroxy-2-naphthaldehyde + H2O + NAD+ <=> 1-Hydroxy-2-naphthoate + 2 H+ + NADH | cytosol | - | BF06_RS06780 or WP_000799956.1 | -
HOCHCCOAH: 2-hydroxy-6-oxocyclohexane-1-carbonyl-CoA hydrolase (decyclizing) | 6-Oxo-2-hydroxycyclohexane-1-carboxyl-CoA + H2O <=> 3-Hydroxypimelyl-CoA + H+ | cytosol | - | BF06_RS12615 or BF06_RS23355 | -
HPTHOOR: 4-hydroxy-5-phenyltetrahydro-1,3-oxazin-2-one:NAD+ oxidoreductase | 4-Hydroxy-5-phenyltetrahydro-1,3-oxazin-2-one + NAD+ <=> 5-Phenyl-1,3-oxazinane-2,4-dione + H+ + NADH | cytosol | - | BF06_RS05840 or BF06_RS02150 or BF06_RS23505 or BF06_RS16775 or BF06_RS18380 | -
IPBET: 3-Isopropylbut-3-enoyl-CoA thioesterase | 3-Isopropylbut-3-enoyl-CoA + H2O <=> 3-Isopropylbut-3-enoic acid + CoA + 2 H+ | cytosol | - | BF06_RS23355 or BF06_RS12615 | -
KCHCCOAH: 2-Ketocyclohexane-1-carboxyl-CoA Hydrolase | 2-Oxocyclohexane-1-carbonyl-CoA + H2O <=> 2 H+ + Pimeloyl-CoA | cytosol | - | BF06_RS12615 or BF06_RS23355 | -
MDOCPPT: ATP:5-methyldeoxycytidine-5-phosphate phosphotransferase | ATP + Deoxy-5-methylcytidylate <=> 5-Methyldeoxycytidine diphosphate + ADP | cytosol | - | WP_000224573.1 | -
MSALDOR: 3-Methylsalicylaldehyde: NAD+ Oxidoreductase | H2O + 2-Hydroxy-3-methylbenzaldehyde + NAD+ <=> 3-Methylsalicylate + 2 H+ + NADH | cytosol | - | BF06_RS06780 or WP_000799956.1 | -
NPTHALDOR: 1-Naphthaldehyde: NAD+ Oxidoreductase | 1-Naphthaldehyde + H2O + NAD+ <=> alpha-Naphthoic acid + 2 H+ + NADH | cytosol | - | BF06_RS06780 or WP_000799956.1 | -
NPTHLTOR: 2-Naphthaldehyde: NAD+ Oxidoreductase | 2-Naphthaldehyde + H2O + NAD+ <=> beta-Naphthoic acid + 2 H+ + NADH | cytosol | - | BF06_RS06780 or WP_000799956.1 | -
PCNH: Penicillin hydrolase | H2O + Penicillin <=> H+ + Penicilloic acid | cytosol | - | BF06_RS02690 | -
PNCLNH: Penicillin G Hydrolase | H2O + Penicillin G => Benzylpenicilloic acid + H+ | cytosol | - | BF06_RS02690 | -
PPDMCOR: 2-phenyl-1,3-propanediol monocarbamate:NAD+ oxidoreductase | 2-Phenyl-1,3-propanediol monocarbamate + NAD+ <=> 3-Carbamoyl-2-phenylpropionaldehyde + H+ + NADH | cytosol | - | BF06_RS18380 or BF06_RS16775 or BF06_RS02150 or BF06_RS05840 or BF06_RS23505 | -
TCLPOR: trans-3-Chloro-2-propene-1-ol:NAD+ oxidoreductase | NAD+ + trans-3-Chloro-2-propene-1-ol <=> H+ + NADH + trans-3-Chloroallyl aldehyde | cytosol | - | BF06_RS18380 or BF06_RS05840 or BF06_RS02150 or BF06_RS23505 or BF06_RS16775 | -
TIMNPOR: 6-thioinosine 5-monophosphate:NAD+ oxidoreductase | 6-Thioinosine 5-monophosphate + H2O + NAD+ <=> 6-Thioxanthine 5-monophosphate + H+ + NADH | cytosol | - | WP_001299507.1 | -
VMCNPT: ATP:viomycin O-phosphotransferase | ATP + Viomycin <=> ADP + H+ + O-Phosphoviomycin | cytosol | - | BF06_RS03370 or WP_000002907.1 or WP_000024297.1 or BF06_RS19965 | -

Genes: WP_001283490.1, BF06_RS11415, BF06_RS18380, BF06_RS16775, BF06_RS23505, BF06_RS02150, BF06_RS05840, BF06_RS06780, WP_000799956.1, WP_001094279.1, BF06_RS10335, BF06_RS12700, BF06_RS12705, WP_000781198.1, WP_001301462.1, BF06_RS08085, BF06_RS04590, WP_000281680.1, BF06_RS02690, BF06_RS22460, BF06_RS22525, WP_001173673.1, WP_000808389.1, BF06_RS09350, BF06_RS11675, WP_000334221.1, WP_000529576.1, BF06_RS10715, BF06_RS15190, WP_001013510.1, BF06_RS23370, BF06_RS12615, BF06_RS23355, WP_000224573.1, WP_001299507.1, BF06_RS03370, WP_000002907.1, WP_000024297.1, BF06_RS19965